beta-Lactam resistance - Bifidobacterium animalis subsp. lactis BB-12
KEGG pathway bbb01501
Organism: Bifidobacterium animalis subsp. lactis BB-12 (Prokaryotes > Bacteria > Actinomycetota > Bifidobacterium)
Genes are placed on KEGG's reference pathway by orthology. The organism may not use every step.
Class: Human Diseases > Drug resistance: antimicrobial

[Interactions and regulation (reference wiring, genes placed by orthology)]
beta-Lactam antibiotics inhibits BIF_00315 [ftsI].
beta-Lactam antibiotics indirectly activates BIF_00737 [oppA] group (BIF_00737 [oppA], BIF_01105 [oppA], BIF_02805 [oppB], BIF_00040 [oppC], BIF_02143 [oppF]).
BIF_00737 [oppA] group indirectly activates BIF_00491 [nagZ].

[Genes]
BIF_00491: glycoside hydrolase family 3 protein [K01207; EC 3.2.1.52]
BIF_00737: ABC transporter substrate-binding protein [K15580]
BIF_01105: ABC transporter substrate-binding protein [K15580]
BIF_02805: ABC transporter permease [K15581]
BIF_00040: ABC transporter permease [K15582]
BIF_02143: ABC transporter ATP-binding protein [K10823, K15583]
BIF_00315: penicillin-binding protein 2 [K03587; EC 3.4.16.4]
